One subsystem of Carnobacterium_maltaromaticum_A42_bc86_testmultiplegenomes (TheMEMOLab/SalmonMicrobialGenomeAtlas_SMGA), a genome-scale metabolic model of Carnobacterium maltaromaticum: 14 reactions and 17 genes.

- cytosine + Water + proton => Ammonium + uracil in the cytosol. Cytosine Deaminase (EC 3.5.4.1), encoded by Carnobacterium_maltaromaticum_A42_bc86__testmultiplegenomes.RAST.CDS.619 or Carnobacterium_maltaromaticum_A42_bc86__testmultiplegenomes.RAST.CDS.1840 or Carnobacterium_maltaromaticum_A42_bc86__testmultiplegenomes.RAST.CDS.2402.
- hydrogenphosphate + Uridine <=> alpha-D-Ribose 1-phosphate + uracil in the cytosol. Pyrimidine-Nucleoside Phosphorylase (Uracil) (EC 2.4.2.2, 2.4.2.3), encoded by Carnobacterium_maltaromaticum_A42_bc86__testmultiplegenomes.RAST.CDS.3478 or Carnobacterium_maltaromaticum_A42_bc86__testmultiplegenomes.RAST.CDS.3479.
- cytosine + alpha-D-Ribose 1-phosphate <=> Cytidine + hydrogenphosphate in the cytosol. pyrimidine nucleoside phosphorylase cytosine, encoded by Carnobacterium_maltaromaticum_A42_bc86__testmultiplegenomes.RAST.CDS.3478 or Carnobacterium_maltaromaticum_A42_bc86__testmultiplegenomes.RAST.CDS.3479.
- Cytidine + Water + proton => Ammonium + Uridine in the cytosol. Cytidine Deaminase (EC 3.5.4.5), encoded by Carnobacterium_maltaromaticum_A42_bc86__testmultiplegenomes.RAST.CDS.3473 or Carnobacterium_maltaromaticum_A42_bc86__testmultiplegenomes.RAST.CDS.2241.
- dCMP + Water + proton => dUMP + Ammonium in the cytosol. dCMP deaminase irreversible, encoded by Carnobacterium_maltaromaticum_A42_bc86__testmultiplegenomes.RAST.CDS.1783.
- dUMP + Water => Deoxyuridine + hydrogenphosphate in the cytosol. 5-Nucleotidase (dUMP) (EC 3.1.3.5, 3.1.3.89), encoded by Carnobacterium_maltaromaticum_A42_bc86__testmultiplegenomes.RAST.CDS.235 or Carnobacterium_maltaromaticum_A42_bc86__testmultiplegenomes.RAST.CDS.4450 or Carnobacterium_maltaromaticum_A42_bc86__testmultiplegenomes.RAST.CDS.236 or Carnobacterium_maltaromaticum_A42_bc86__testmultiplegenomes.RAST.CDS.4449 or Carnobacterium_maltaromaticum_A42_bc86__testmultiplegenomes.RAST.CDS.237 or Carnobacterium_maltaromaticum_A42_bc86__testmultiplegenomes.RAST.CDS.234.
- dUTP + Water => dUMP + proton + Diphosphate in the cytosol. DUTP Diphosphatase (EC 3.6.1.-, 3.6.1.23, 3.6.1.9), encoded by Carnobacterium_maltaromaticum_A42_bc86__testmultiplegenomes.RAST.CDS.417.
- 5-Methylcytosine + Water + proton => Ammonium + Thymine in the cytosol. 5-Methylcytosine aminohydrolase, encoded by Carnobacterium_maltaromaticum_A42_bc86__testmultiplegenomes.RAST.CDS.2402 or Carnobacterium_maltaromaticum_A42_bc86__testmultiplegenomes.RAST.CDS.1840 or Carnobacterium_maltaromaticum_A42_bc86__testmultiplegenomes.RAST.CDS.619.
- hydrogenphosphate + Thymidine <=> 2-Deoxy-D-ribose 1-phosphate + Thymine in the cytosol. Thymidine Phosphorylase (EC 2.4.2.2, 2.4.2.4), encoded by Carnobacterium_maltaromaticum_A42_bc86__testmultiplegenomes.RAST.CDS.3479 or Carnobacterium_maltaromaticum_A42_bc86__testmultiplegenomes.RAST.CDS.3478.
- Water + UMP => hydrogenphosphate + Uridine in the cytosol. 5-Nucleotidase (UMP) (EC 3.1.3.5), encoded by Carnobacterium_maltaromaticum_A42_bc86__testmultiplegenomes.RAST.CDS.4449 or Carnobacterium_maltaromaticum_A42_bc86__testmultiplegenomes.RAST.CDS.236 or Carnobacterium_maltaromaticum_A42_bc86__testmultiplegenomes.RAST.CDS.235 or Carnobacterium_maltaromaticum_A42_bc86__testmultiplegenomes.RAST.CDS.4450 or Carnobacterium_maltaromaticum_A42_bc86__testmultiplegenomes.RAST.CDS.234 or Carnobacterium_maltaromaticum_A42_bc86__testmultiplegenomes.RAST.CDS.237.
- dCMP + Water => Deoxycytidine + hydrogenphosphate in the cytosol. 5-Nucleotidase (dCMP) (EC 3.1.3.5, 3.1.3.89), encoded by (Carnobacterium_maltaromaticum_A42_bc86__testmultiplegenomes.RAST.CDS.4450 or Carnobacterium_maltaromaticum_A42_bc86__testmultiplegenomes.RAST.CDS.235 or Carnobacterium_maltaromaticum_A42_bc86__testmultiplegenomes.RAST.CDS.4449 or Carnobacterium_maltaromaticum_A42_bc86__testmultiplegenomes.RAST.CDS.236 or Carnobacterium_maltaromaticum_A42_bc86__testmultiplegenomes.RAST.CDS.237 or Carnobacterium_maltaromaticum_A42_bc86__testmultiplegenomes.RAST.CDS.234) or (Carnobacterium_maltaromaticum_A42_bc86__testmultiplegenomes.RAST.CDS.3327 or Carnobacterium_maltaromaticum_A42_bc86__testmultiplegenomes.RAST.CDS.3328).
- Deoxycytidine + Water + proton => Deoxyuridine + Ammonium in the cytosol. Deoxycytidine Deaminase (EC 3.5.4.5), encoded by Carnobacterium_maltaromaticum_A42_bc86__testmultiplegenomes.RAST.CDS.3473 or Carnobacterium_maltaromaticum_A42_bc86__testmultiplegenomes.RAST.CDS.2241.
- CMP + Water => Cytidine + hydrogenphosphate in the cytosol. 5-Nucleotidase (CMP) (EC 3.1.3.5, 3.1.3.91), encoded by Carnobacterium_maltaromaticum_A42_bc86__testmultiplegenomes.RAST.CDS.235 or Carnobacterium_maltaromaticum_A42_bc86__testmultiplegenomes.RAST.CDS.4450 or Carnobacterium_maltaromaticum_A42_bc86__testmultiplegenomes.RAST.CDS.236 or Carnobacterium_maltaromaticum_A42_bc86__testmultiplegenomes.RAST.CDS.4449 or Carnobacterium_maltaromaticum_A42_bc86__testmultiplegenomes.RAST.CDS.237 or Carnobacterium_maltaromaticum_A42_bc86__testmultiplegenomes.RAST.CDS.234.
- dTMP + Water => hydrogenphosphate + Thymidine in the cytosol. 5-Nucleotidase (dTMP) (EC 3.1.3.35, 3.1.3.5, 3.1.3.89), encoded by Carnobacterium_maltaromaticum_A42_bc86__testmultiplegenomes.RAST.CDS.237 or Carnobacterium_maltaromaticum_A42_bc86__testmultiplegenomes.RAST.CDS.234 or Carnobacterium_maltaromaticum_A42_bc86__testmultiplegenomes.RAST.CDS.235 or Carnobacterium_maltaromaticum_A42_bc86__testmultiplegenomes.RAST.CDS.4450 or Carnobacterium_maltaromaticum_A42_bc86__testmultiplegenomes.RAST.CDS.236 or Carnobacterium_maltaromaticum_A42_bc86__testmultiplegenomes.RAST.CDS.4449.

Subsystem: Pyrimidine catabolism